AGORA2 Burkholderia cenocepacia AU 1054: Methionine and cysteine metabolism
Organism: Burkholderia cenocepacia AU 1054
27 reactions and 52 genes.

- Acetyl-CoA + L-homoserine <=> O-Acetyl-L-homoserine + Coenzyme A in the cytosol. homoserine O-trans-acetylase (EC 2.3.1.31), encoded by 331271.8.2609.peg or 331271.8.2610.peg.
- O-Acetyl-L-homoserine + Hydrogen sulfide => Acetate + proton + L-homocysteine in the cytosol. O-acetylhomoserine (thiol)-lyase (EC 2.5.1.49), encoded by 331271.8.2655.peg or 331271.8.4586.peg or 331271.8.4877.peg.
- O-Acetyl-L-homoserine + Reduced thioredoxin + thiosulfate(2-) <=> Acetate + proton + L-homocysteine + Sulfite + Oxidized thioredoxin in the cytosol. O-Acetyl-L-homoserine acetate-lyase (EC 2.5.1.49), encoded by BCEN_RS23185 or BCEN_RS21835 or BCEN_RS12605.
- O-Acetyl-L-serine + Reduced thioredoxin + thiosulfate(2-) <=> Acetate + L-cysteine + proton + Sulfite + Oxidized thioredoxin in the cytosol. cysteine synthase (Thiosulfate) (EC 2.5.1.47), encoded by WP_011549095.1 or BCEN_RS27350.
- L-cysteine + Water => Hydrogen sulfide + Ammonium + Pyruvate in the cytosol. Cysteine Desulfhydrase (EC 4.4.1.1), encoded by WP_011549713.1 or BCEN_RS31165.
- O-Acetyl-L-serine + Hydrogen sulfide => Acetate + L-cysteine + proton in the cytosol. cysteine synthase (EC 2.5.1.47), encoded by 331271.8.5723_5.peg or 331271.8.586_7.peg.
- Hydrogen sulfide + O-Succinyl-L-homoserine => proton + L-homocysteine + Succinate in the cytosol. O-succinylhomoserine lyase (H2S), irreversible (EC 4.2.99.9), encoded by BCEN_RS21835 or BCEN_RS23185 or WP_011548087.1.
- S-Adenosyl-L-homocysteine + Water <=> Adenosine + L-homocysteine in the cytosol. Adenosylhomocysteinase (EC 3.3.1.1), encoded by (BCEN_RS14160 or WP_011546701.1) or (BCEN_RS18045 or BCEN_RS12915 or WP_011547566.1 or WP_011546095.1 or BCEN_RS18990).
- L-homocysteine + L-serine => L-cystathionine + Water in the cytosol. Cystathionine Beta-Synthase (EC 4.2.1.22), encoded by 331271.8.5723_5.peg or 331271.8.586_7.peg.
- L-cystathionine + Water => L-homocysteine + Ammonium + Pyruvate in the cytosol. cystathionine b-lyase (EC 4.4.1.8), encoded by 331271.8.6518_18.peg.
- 5-Methyltetrahydrofolate + L-homocysteine => proton + L-methionine + 5,6,7,8-Tetrahydrofolate in the cytosol. Methionine Synthase (EC 2.1.1.13), encoded by 331271.8.2407.peg or 331271.8.2408.peg.
- ATP + Water + L-methionine => S-Adenosyl-L-methionine + hydrogenphosphate + Diphosphate in the cytosol. Methionine Adenosyltransferase (EC 2.5.1.6), encoded by BCEN_RS12275.
- 5 Methyltetrahydropteroyltri L glutamate + S-Adenosyl-L-homocysteine + proton <=> S-Adenosyl-L-methionine + Tetrahydropteroyltri L glutamate in the cytosol. Methyltransferase (EC 2.1.1.-), encoded by BCEN_RS15385 or WP_011546911.1.
- S-Adenosyl-L-methionine + myo-inositol <=> 1-O-Methyl-myo-inositol + S-Adenosyl-L-homocysteine + proton in the cytosol. S-Adenosyl-L-methionine:myo-inositol 1-O-methyltransferase, encoded by WP_011544477.1.
- S-Adenosyl-L-homocysteine + Water <=> Adenine + S-Ribosyl-L-homocysteine in the cytosol. S-adenosylhomocysteine nucleosidase reversible (EC 3.2.2.9), encoded by BCEN_RS04745 and BCEN_RS04745.
- S-Adenosyl-L-methionine + Nalpha,Nalpha-Dimethyl-L-histidine <=> S-Adenosyl-L-homocysteine + proton + Nalpha,Nalpha,Nalpha-Trimethyl-L-histidine in the cytosol. S-Adenosyl-L-methionine:Nalpha,Nalpha-dimethyl-L-histidine Nalpha-methyltransferase, encoded by WP_011544477.1.
- 3 S-Adenosyl-L-methionine <=> 3 5-Methylthioadenosine + 4 proton + Nicotianamine in the cytosol. S-adenosyl-L-methionine:S-adenosyl-L-methionine 3-amino-3-carboxypropyltransferase, encoded by BCEN_RS27350 or WP_011549095.1.
- L-Methionine Sulfoxide + Reduced thioredoxin <=> Water + L-methionine + Oxidized thioredoxin in the cytosol. L-methionine-S-oxide reductase, reversible (EC 1.8.4.13, 1.8.4.14), encoded by BCEN_RS07865 or BCEN_RS09755.
- 5 Methyltetrahydropteroyltri L glutamate + L-homocysteine => L-methionine + Tetrahydropteroyltri L glutamate in the cytosol. 5 methyltetrahydropteroyltriglutamate homocysteine S methyltransferase (EC 2.1.1.14), encoded by 331271.8.3214_18.peg.
- 3-Sulfolactate <=> proton + Pyruvate + Sulfite in the cytosol. 3-sulfolactate bisulfite-lyase, encoded by WP_011545180.1 or gloA [WP_006477863.1] or BLS50_RS26205 [WP_027805877.1] or WP_006498690.1 or WP_011549562.1 or BCEN_RS21965 or BCEN_RS10420 or WP_011545681.1.
- 3-mercaptopyruvate + Sulfite => Pyruvate + thiosulfate(2-) in the cytosol. 3-Mercaptopyruvate:Cyanide Sulfurtransferase (EC 2.8.1.2), encoded by BCEN_RS11555 or WP_006477646.1.
- 3-Mercaptolactate + Nicotinamide adenine dinucleotide <=> proton + 3-mercaptopyruvate + Nicotinamide adenine dinucleotide - reduced in the cytosol. 3-Mercaptolactate:NAD+ Oxidoreductase (EC 1.1.1.27), encoded by BCEN_RS16620.
- hydrogen cyanide + 3-mercaptopyruvate => proton + Pyruvate + thiocyanate in the cytosol. 3-Mercaptopyruvate Sulfurtransferase (EC 2.8.1.2), encoded by BCEN_RS11555 or WP_006477646.1.
- Phosphoadenosine phosphosulfate + Reduced thioredoxin => 2 proton + adenosine 3,5-bismonophosphate(4-) + Sulfite + Oxidized thioredoxin in the cytosol. RE3009C, encoded by (BCEN_RS09260 and BCEN_RS09260) or BLS50_RS33360 [WP_041489521.1].
- Acetyl-CoA + L-serine => O-Acetyl-L-serine + Coenzyme A in the cytosol. Serine acetyltransferase (EC 2.3.1.30), encoded by 331271.8.5306_1.peg or 331271.8.6194_1.peg.
- 2-keto-4-methylthiobutyrate + L-glutamate => 2-Oxoglutarate + L-methionine in the cytosol. 2-keto-4-methylthiobutyrate transamination (EC 2.6.1.5, 2.6.1.57), encoded by BCEN_RS14645 or BCEN_RS08015.
- L-serine => Ammonium + Pyruvate in the cytosol. L-Serine Ammonia-Lyase Ec:4.3.1.17, encoded by (BCEN_RS14530 or BCEN_RS16040) and (BCEN_RS14530 or BCEN_RS16040).

Genes: BCEN_RS15385, WP_011546911.1, BCEN_RS14160, WP_011546701.1, BCEN_RS18045, BCEN_RS12915, WP_011547566.1, WP_011546095.1, BCEN_RS18990, BCEN_RS04745, 331271.8.2655.peg, 331271.8.4586.peg, 331271.8.4877.peg, BCEN_RS23185, BCEN_RS21835, BCEN_RS12605, WP_011544477.1, BCEN_RS27350, WP_011549095.1, WP_011549713.1, BCEN_RS31165, 331271.8.5723_5.peg, 331271.8.586_7.peg, 331271.8.6518_18.peg, BCEN_RS11555, WP_006477646.1, 331271.8.2609.peg, 331271.8.2610.peg, BCEN_RS16620, BCEN_RS12275, 331271.8.2407.peg, 331271.8.2408.peg, BCEN_RS07865, BCEN_RS09755, 331271.8.3214_18.peg, BCEN_RS09260, BLS50_RS33360, 331271.8.5306_1.peg, 331271.8.6194_1.peg, WP_011548087.1, WP_011545180.1, gloA, BLS50_RS26205, WP_006498690.1, WP_011549562.1, BCEN_RS21965, BCEN_RS10420, WP_011545681.1, BCEN_RS14645, BCEN_RS08015, BCEN_RS14530, BCEN_RS16040